One subsystem of GCA_900537995.1 (dienerlab/2026_strain_course), a genome-scale metabolic model of an organism or community that the file does not name: 87 reactions and 7 genes.

1. L-Leucine:2-oxoglutarate aminotransferase, EC 2.6.1.42
   2-Oxoglutarate + L-Leucine <-> L-Glutamate + 4MOP  (cytosol)
   Genes: LR027880_1_858

2. L-Valine:2-oxoglutarate aminotransferase, EC 2.6.1.42
   2-Oxoglutarate + L-Valine <-> L-Glutamate + 3-Methyl-2-oxobutanoate  (cytosol)
   Genes: LR027880_1_858

3. L-Isoleucine:2-oxoglutarate aminotransferase, EC 2.6.1.42
   2-Oxoglutarate + L-Isoleucine <-> L-Glutamate + 3MOP  (cytosol)
   Genes: LR027880_1_858

4. Dodecanoyl-[acyl-carrier protein]:malonyl-CoA C-acyltransferase(decarboxylating, oxoacyl- and enoyl-reducing), EC 1.3.1.9
   H+ + NADH + (2E)-Dodecenoyl-[acp] -> NAD + Dodecanoyl-ACP  (cytosol)
   Genes: LR027880_1_310

5. dodecanoyl-[acyl-carrier-protein]:malonyl-[acyl-carrier-protein] C-acyltransferase (decarboxylating), EC 2.3.1.179, 2.3.1.41
   H+ + Dodecanoyl-ACP + Malonyl-acyl-carrierprotein- -> CO2 + 3-oxotetradecanoyl-acp + ACP  (cytosol)
   Genes: LR027880_1_312 or LR027880_1_313 or LR027880_1_316

6. (3R)-3-Hydroxytetradecanoyl-[acyl-carrier-protein]:NADP+ oxidoreductase, EC 1.1.1.100
   NADP + HMA <-> H+ + NADPH + 3-oxotetradecanoyl-acp  (cytosol)
   Genes: LR027880_1_312

7. Dodecanoyl-[acyl-carrier-protein] hydrolase, EC 3.1.2.21
   H2O + Dodecanoyl-ACP -> H+ + ACP + ddca  (cytosol)
   Genes: LR027880_1_176 or LR027880_1_2300

8. (3R)-3-Hydroxybutanoyl-[acyl-carrier-protein] hydro-lyase, EC 4.2.1.59
   (R)-3-Hydroxybutanoyl-[acyl-carrier protein] -> H2O + But-2-enoyl-[acyl-carrier protein]  (cytosol)

9. Butyryl-[acyl-carrier protein]:malonyl-CoA C-acyltransferase(decarboxylating, oxoacyl- and enoyl-reducing), EC 1.3.1.9
   H+ + NADH + But-2-enoyl-[acyl-carrier protein] -> NAD + Butyryl-ACP  (cytosol)
   Genes: LR027880_1_310

10. butyryl-[acyl-carrier protein]:malonyl-[acyl-carrier-protein] C-acyltransferase (decarboxylating), EC 2.3.1.179, 2.3.1.41
   H+ + Butyryl-ACP + Malonyl-acyl-carrierprotein- -> CO2 + 3-Oxohexanoyl-[acp] + ACP  (cytosol)
   Genes: LR027880_1_312 or LR027880_1_313 or LR027880_1_316

11. (3R)-3-Hydroxyhexanoyl-[acyl-carrier-protein]:NADP+ oxidoreductase, EC 1.1.1.100
   NADP + D-3-Hydroxyhexanoyl-[acp] <-> H+ + NADPH + 3-Oxohexanoyl-[acp]  (cytosol)
   Genes: LR027880_1_312

12. Butyryl-[acyl-carrier protein]:malonyl-CoA C-acyltransferase(decarboxylating, oxoacyl- and enoyl-reducing and thioester-hydrolysing), EC 1.3.1.10, 1.3.1.104, 1.3.1.39
   H+ + NADPH + But-2-enoyl-[acyl-carrier protein] -> NADP + Butyryl-ACP  (cytosol)
   Genes: LR027880_1_310

13. 3-hydroxyacyl-[acyl-carrier-protein] dehydratase (n-C4:0), EC 4.2.1.59
   (R)-3-Hydroxyacyl-[acyl-carrier protein] <-> H2O + But-2-enoyl-[acyl-carrier protein]  (cytosol)

14. (3R)-3-Hydroxybutanoyl-[acyl-carrier-protein] hydro-lyase, EC 2.3.1.85, 2.3.1.86
   D-3-Hydroxyhexanoyl-[acp] <-> H2O + (2E)-Hexenoyl-[acp]  (cytosol)
   Genes: LR027880_1_312

15. Hexanoyl-[acyl-carrier protein]:malonyl-CoA C-acyltransferase(decarboxylating, oxoacyl- and enoyl-reducing), EC 1.3.1.9
   H+ + NADH + (2E)-Hexenoyl-[acp] -> NAD + Hexanoyl-ACP  (cytosol)
   Genes: LR027880_1_310

16. hexanoyl-[acyl-carrier protein]:malonyl-[acyl-carrier-protein] C-acyltransferase (decarboxylating), EC 2.3.1.179, 2.3.1.41
   H+ + Hexanoyl-ACP + Malonyl-acyl-carrierprotein- -> CO2 + 3-oxooctanoyl-acp + ACP  (cytosol)
   Genes: LR027880_1_312 or LR027880_1_313 or LR027880_1_316

17. (3R)-3-Hydroxyoctanoyl-[acyl-carrier-protein]:NADP+ oxidoreductase, EC 1.1.1.100
   NADP + (R)-3-Hydroxyoctanoyl-[acyl-carrier protein] <-> H+ + NADPH + 3-oxooctanoyl-acp  (cytosol)
   Genes: LR027880_1_312

18. Hexanoyl-[acyl-carrier protein]:oxoacyl- and enoyl-reducing and thioester-hydrolysing), EC 1.3.1.10, 1.3.1.104, 1.3.1.39
   H+ + NADPH + (2E)-Hexenoyl-[acp] -> NADP + Hexanoyl-ACP  (cytosol)
   Genes: LR027880_1_310

19. (3R)-3-Hydroxypalmitoyl-[acyl-carrier-protein] hydro-lyase, EC 2.3.1.85, 2.3.1.86
   R-3-hydroxypalmitoyl-acyl-carrierprotein- <-> H2O + (2E)-Hexadecenoyl-[acp]  (cytosol)
   Genes: LR027880_1_312

20. Hexadecanoyl-[acyl-carrier protein]:malonyl-CoA C-acyltransferase(decarboxylating, oxoacyl- and enoyl-reducing), EC 1.3.1.9
   H+ + NADH + (2E)-Hexadecenoyl-[acp] -> NAD + hexadecanoyl-acp  (cytosol)
   Genes: LR027880_1_310

21. Hexadecanoyl-[acyl-carrier protein:malonyl-CoA C-acyltransferase(decarboxylating, oxoacyl- and enoyl-reducing and thioester-hydrolysing), EC 1.3.1.10, 1.3.1.104, 1.3.1.39
   H+ + NADPH + (2E)-Hexadecenoyl-[acp] -> NADP + hexadecanoyl-acp  (cytosol)
   Genes: LR027880_1_310

22. trans hexadecenoyl-[acp] reductase, EC 1.3.1.9
   H+ + NADH + (2E)-Hexadecenoyl-[acp] -> NAD + Palmitoyl-ACP  (cytosol)
   Genes: LR027880_1_310

23. trans hexadecenoyl-[acp] reductase (NADPH, B-specific), EC 1.3.1.10, 1.3.1.104, 1.3.1.39
   H+ + NADPH + (2E)-Hexadecenoyl-[acp] <-> NADP + Palmitoyl-ACP  (cytosol)
   Genes: LR027880_1_310

24. (3R)-3-Hydroxybutanoyl-[acyl-carrier-protein] hydro-lyase, EC 2.3.1.85, 2.3.1.86
   (R)-3-Hydroxyoctanoyl-[acyl-carrier protein] -> H2O + (2E)-Octenoyl-[acp]  (cytosol)
   Genes: LR027880_1_312

25. Octanoyl-[acyl-carrier protein]:malonyl-CoA C-acyltransferase(decarboxylating, oxoacyl- and enoyl-reducing), EC 1.3.1.9
   H+ + NADH + (2E)-Octenoyl-[acp] -> NAD + Octanoyl-ACP  (cytosol)
   Genes: LR027880_1_310

26. Octanoyl-[acyl-carrier protein]:malonyl-[acyl-carrier-protein] C-acyltransferase (decarboxylating), EC 2.3.1.179, 2.3.1.41
   H+ + Octanoyl-ACP + Malonyl-acyl-carrierprotein- -> CO2 + 3-oxodecanoyl-acp + ACP  (cytosol)
   Genes: LR027880_1_312 or LR027880_1_313 or LR027880_1_316

27. (3R)-3-Hydroxydecanoyl-[acyl-carrier-protein]:NADP+ oxidoreductase, EC 1.1.1.100
   H+ + NADPH + 3-oxodecanoyl-acp -> NADP + (R)-3-Hydroxydecanoyl-[acyl-carrier protein]  (cytosol)
   Genes: LR027880_1_312

28. (3R)-3-Hydroxybutanoyl-[acyl-carrier-protein] hydro-lyase, EC 2.3.1.85, 2.3.1.86
   (R)-3-Hydroxydecanoyl-[acyl-carrier protein] <-> H2O + (2E)-Decenoyl-[acp]  (cytosol)
   Genes: LR027880_1_312

29. Decanoyl-[acyl-carrier protein]:malonyl-CoA C-acyltransferase(decarboxylating, oxoacyl- and enoyl-reducing), EC 1.3.1.9
   H+ + NADH + (2E)-Decenoyl-[acp] -> NAD + Decanoyl-ACP  (cytosol)
   Genes: LR027880_1_310

30. Decanoyl-[acyl-carrier protein]:malonyl-[acyl-carrier-protein] C-acyltransferase (decarboxylating), EC 2.3.1.179, 2.3.1.41
   H+ + Decanoyl-ACP + Malonyl-acyl-carrierprotein- -> CO2 + 3-oxododecanoyl-acp + ACP  (cytosol)
   Genes: LR027880_1_312 or LR027880_1_313 or LR027880_1_316

31. (3R)-3-Hydroxydodecanoyl-[acyl-carrier-protein]:NADP+ oxidoreductase, EC 1.1.1.100
   NADP + D-3-Hydroxydodecanoyl-[acp] <-> H+ + NADPH + 3-oxododecanoyl-acp  (cytosol)
   Genes: LR027880_1_312

32. fatty-acyl-ACP hydrolase, EC 3.1.2.14
   H2O + Decanoyl-ACP -> H+ + ACP + Decanoate  (cytosol)

33. Decanoyl-[acyl-carrier protein]:malonyl-CoA C-acyltransferase(decarboxylating, oxoacyl- and enoyl-reducing and thioester-hydrolysing), EC 1.3.1.10, 1.3.1.104, 1.3.1.39
   H+ + NADPH + (2E)-Decenoyl-[acp] -> NADP + Decanoyl-ACP  (cytosol)
   Genes: LR027880_1_310

34. fatty-acyl-ACP hydrolase, EC 3.1.2.14
   H2O + Octanoyl-ACP -> H+ + ACP + octanoate  (cytosol)

35. Octanoyl-[acyl-carrier protein]:malonyl-CoA C-acyltransferase(decarboxylating, oxoacyl- and enoyl-reducing and thioester-hydrolysing), EC 1.3.1.10, 1.3.1.104, 1.3.1.39
   H+ + NADPH + (2E)-Octenoyl-[acp] -> NADP + Octanoyl-ACP  (cytosol)
   Genes: LR027880_1_310

36. (3R)-3-Hydroxypalmitoyl-[acyl-carrier-protein] hydro-lyase, EC 2.3.1.85, 2.3.1.86
   HMA <-> H2O + (2E)-Tetradecenoyl-[acp]  (cytosol)
   Genes: LR027880_1_312

37. Tetradecanoyl-[acyl-carrier protein]:malonyl-CoA C-acyltransferase(decarboxylating, oxoacyl- and enoyl-reducing), EC 1.3.1.9
   H+ + NADH + (2E)-Tetradecenoyl-[acp] -> NAD + Myristoyl-ACP  (cytosol)
   Genes: LR027880_1_310

38. Tetradecanoyl-[acyl-carrier protein]:malonyl-[acyl-carrier-protein] C-acyltransferase (decarboxylating), EC 2.3.1.179, 2.3.1.41
   H+ + Myristoyl-ACP + Malonyl-acyl-carrierprotein- -> CO2 + 3-oxohexadecanoyl-acp + ACP  (cytosol)
   Genes: LR027880_1_312 or LR027880_1_313 or LR027880_1_316

39. (3R)-3-Hydroxypalmitoyl-[acyl-carrier-protein]:NADP+ oxidoreductase, EC 1.1.1.100
   NADP + R-3-hydroxypalmitoyl-acyl-carrierprotein- <-> H+ + NADPH + 3-oxohexadecanoyl-acp  (cytosol)
   Genes: LR027880_1_312

40. fatty-acyl-ACP hydrolase, EC 3.1.2.14
   H2O + Myristoyl-ACP -> H+ + ACP + Myristic acid  (cytosol)

41. Tetradecanoyl-[acyl-carrier protein]:malonyl-CoA C-acyltransferase(decarboxylating, oxoacyl- and enoyl-reducing and thioester-hydrolysing), EC 1.3.1.10, 1.3.1.104, 1.3.1.39
   H+ + NADPH + (2E)-Tetradecenoyl-[acp] -> NADP + Myristoyl-ACP  (cytosol)
   Genes: LR027880_1_310

42. (3R)-3-Hydroxybutanoyl-[acyl-carrier protein]:NADP+ oxidoreductase, EC 1.1.1.100
   NADP + (R)-3-Hydroxybutanoyl-[acyl-carrier protein] <-> H+ + NADPH + Acetoacetyl-ACP  (cytosol)
   Genes: LR027880_1_312

43. Acyl-[acyl-carrier-protein]:malonyl-[acyl-carrier-protein] C-acyltransferase (decarboxylating), EC 2.3.1.179, 2.3.1.41
   H+ + Malonyl-acyl-carrierprotein- + Acetyl-ACP -> CO2 + Acetoacetyl-ACP + ACP  (cytosol)
   Genes: LR027880_1_312 or LR027880_1_313 or LR027880_1_316

44. Dodecanoyl-[acyl-carrier protein]: malonyl-CoA C-acyltransferase(decarboxylating, oxoacyl- and enoyl-reducing and thioester-hydrolysing), EC 1.3.1.10, 1.3.1.104, 1.3.1.39
   H+ + NADPH + (2E)-Dodecenoyl-[acp] -> NADP + Dodecanoyl-ACP  (cytosol)
   Genes: LR027880_1_310

45. 4-methyl-3-oxo-hexanoyl-ACP:NADP+ oxidoreductase, EC 1.1.1.100
   H+ + NADPH + 4-methyl-3-oxo-hexanoyl-ACP <-> NADP + 4-methyl-3-hydroxy-hexanoyl-ACP  (cytosol)
   Genes: LR027880_1_312

46. 6-methyl-3-oxo-octanoyl-ACP:NADP+ oxidoreductase, EC 1.1.1.100
   H+ + NADPH + 6-methyl-3-oxo-octanoyl-ACP <-> NADP + 6-methyl-3-hydroxy-octanoyl-ACP  (cytosol)
   Genes: LR027880_1_312

47. 8-methyl-3-oxo-decanoyl-ACP:NADP+ oxidoreductase, EC 1.1.1.100
   H+ + NADPH + 8-methyl-3-oxo-decanoyl-ACP <-> NADP + 8-methyl-3-hydroxy-decanoyl-ACP  (cytosol)
   Genes: LR027880_1_312

48. 10-methyl-3-oxo-dodecanoyl-ACP:NADP+ oxidoreductase, EC 1.1.1.100
   H+ + NADPH + 10-methyl-3-oxo-dodecanoyl-ACP <-> NADP + 10-methyl-3-hydroxy-dodecanoyl-ACP  (cytosol)
   Genes: LR027880_1_312

49. 12-methyl-3-oxo-tetra-decanoyl-ACP:NADP+ oxidoreductase, EC 1.1.1.100
   H+ + NADPH + 12-methyl-3-oxo-tetra-decanoyl-ACP <-> NADP + 12-methyl-3-hydroxy-tetra-decanoyl-ACP  (cytosol)
   Genes: LR027880_1_312

50. 14-methyl-3-oxo-hexa-decanoyl-ACP:NADP+ oxidoreductase, EC 1.1.1.100
   H+ + NADPH + 14-methyl-3-oxo-hexa-decanoyl-ACP <-> NADP + 14-methyl-3-hydroxy-hexa-decanoyl-ACP  (cytosol)
   Genes: LR027880_1_312

51. 5-methyl-3-oxo-hexanoyl-ACP:NADP+ oxidoreductase, EC 1.1.1.100
   H+ + NADPH + 5-methyl-3-oxo-hexanoyl-ACP <-> NADP + 5-methyl-3-hydroxy-hexanoyl-ACP  (cytosol)
   Genes: LR027880_1_312

52. 7-methyl-3-oxo-octanoyl-ACP:NADP+ oxidoreductase, EC 1.1.1.100
   H+ + NADPH + 7-methyl-3-oxo-octanoyl-ACP <-> NADP + 7-methyl-3-hydroxy-octanoyl-ACP  (cytosol)
   Genes: LR027880_1_312

53. 9-methyl-3-oxo-decanoyl-ACP:NADP+ oxidoreductase, EC 1.1.1.100
   H+ + NADPH + 9-methyl-3-oxo-decanoyl-ACP <-> NADP + 9-methyl-3-hydroxy-decanoyl-ACP  (cytosol)
   Genes: LR027880_1_312

54. 11-methyl-3-oxo-dodecanoyl-ACP:NADP+ oxidoreductase, EC 1.1.1.100
   H+ + NADPH + 11-methyl-3-oxo-dodecanoyl-ACP <-> NADP + 11-methyl-3-hydroxy-dodecanoyl-ACP  (cytosol)
   Genes: LR027880_1_312

55. 13-methyl-3-oxo-tetra-decanoyl-ACP:NADP+ oxidoreductase, EC 1.1.1.100
   H+ + NADPH + 13-methyl-3-oxo-tetra-decanoyl-ACP <-> NADP + 13-methyl-3-hydroxy-tetra-decanoyl-ACP  (cytosol)
   Genes: LR027880_1_312

56. 15-methyl-3-oxo-hexa-decanoyl-ACP:NADP+ oxidoreductase, EC 1.1.1.100
   H+ + NADPH + 15-methyl-3-oxo-hexa-decanoyl-ACP <-> NADP + 15-methyl-3-hydroxy-hexa-decanoyl-ACP  (cytosol)
   Genes: LR027880_1_312

57. 4-methyl-3-oxo-pentanoyl-ACP:NADP+ oxidoreductase, EC 1.1.1.100
   H+ + NADPH + 4-methyl-3-oxo-pentanoyl-ACP <-> NADP + 4-methyl-3-hydroxy-pentanoyl-ACP  (cytosol)
   Genes: LR027880_1_312

58. 6-methyl-3-oxo-heptanoyl-ACP:NADP+ oxidoreductase, EC 1.1.1.100
   H+ + NADPH + 6-methyl-3-oxo-heptanoyl-ACP <-> NADP + 6-methyl-3-hydroxy-heptanoyl-ACP  (cytosol)
   Genes: LR027880_1_312

59. 8-methyl-3-oxo-nonanoyl-ACP:NADP+ oxidoreductase, EC 1.1.1.100
   H+ + NADPH + 8-methyl-3-oxo-nonanoyl-ACP <-> NADP + 8-methyl-3-hydroxy-nonanoyl-ACP  (cytosol)
   Genes: LR027880_1_312

60. 10-methyl-3-oxo-undecanoyl-ACP:NADP+ oxidoreductase, EC 1.1.1.100
   H+ + NADPH + 10-methyl-3-oxo-undecanoyl-ACP <-> NADP + 10-methyl-3-hydroxy-undecanoyl-ACP  (cytosol)
   Genes: LR027880_1_312

61. 12-methyl-3-oxo-tridecanoyl-ACP:NADP+ oxidoreductase, EC 1.1.1.100
   H+ + NADPH + 12-methyl-3-oxo-tridecanoyl-ACP <-> NADP + 12-methyl-3-hydroxy-tridecanoyl-ACP  (cytosol)
   Genes: LR027880_1_312

62. 14-methyl-3-oxo-pentadecanoyl-ACP:NADP+ oxidoreductase, EC 1.1.1.100
   H+ + NADPH + 14-methyl-3-oxo-pentadecanoyl-ACP <-> NADP + 14-methyl-3-hydroxy-pentadecanoyl-ACP  (cytosol)
   Genes: LR027880_1_312

63. 3-Hydroxyoctodecanoyl-ACP:NADP+ oxidoreductase, EC 1.1.1.100
   H+ + NADPH + 3-Oxooctodecanoyl-ACP <-> NADP + 3-Hydroxyoctodecanoyl-ACP  (cytosol)
   Genes: LR027880_1_312

64. acyl-[acyl-carrier-protein]:NAD+ oxidoreductase, EC 1.3.1.9
   H+ + NADH + trans-2,3-Dehydroacyl-[acyl-carrier protein] -> NAD + Acyl-[acyl-carrier protein]  (cytosol)
   Genes: LR027880_1_310

65. Acyl-[acyl-carrier protein]:NADP+ oxidoreductase (A-specific), EC 1.3.1.10, 1.3.1.104, 1.3.1.39
   H+ + NADPH + trans-2,3-Dehydroacyl-[acyl-carrier protein] -> NADP + Acyl-[acyl-carrier protein]  (cytosol)
   Genes: LR027880_1_310

66. (3R)-3-Hydroxypalmitoyl-[acyl-carrier protein] hydro-lyase, EC 4.2.1.59
   R-3-hydroxypalmitoyl-acyl-carrierprotein- <-> H2O + 2-Hexadecenoyl-[acyl-carrier protein]  (cytosol)

67. rxn07579, EC 1.3.1.9
   H+ + NADH + (2E)-Octadecenoyl-[acp] -> NAD + Stearoyl-[acyl-carrier protein]  (cytosol)
   Genes: LR027880_1_310

68. RXN-9548, EC 3.1.2.14
   H2O + Stearoyl-[acyl-carrier protein] -> H+ + ACP + ocdca  (cytosol)

69. 3-oxoacyl-[acyl-carrier-protein] reductase (n-C12:1), EC 1.1.1.100
   H+ + NADPH + 3-oxo-cis-dodec-5-enoyl-[acyl-carrier protein] <-> NADP + (R)-3-hydroxy-cis-dodec-5-enoyl-[acyl-carrier protein]  (cytosol)
   Genes: LR027880_1_312

70. 3-hydroxyacyl-[acyl-carrier-protein] dehydratase (n-C12:1), EC 4.2.1.59
   (R)-3-hydroxy-cis-dodec-5-enoyl-[acyl-carrier protein] -> H2O + trans-3-cis-5-dodecenoyl-[acyl-carrier protein]  (cytosol)

71. enoyl-[acyl-carrier-protein] reductase (NADH) (n-C12:1), EC 1.3.1.9
   H+ + NADH + trans-3-cis-5-dodecenoyl-[acyl-carrier protein] <-> NAD + cis-dodec-5-enoyl-[acyl-carrier protein]  (cytosol)
   Genes: LR027880_1_310

72. enoyl-[acyl-carrier-protein] reductase (NADPH) (n-C12:1), EC 1.3.1.10, 1.3.1.104, 1.3.1.39
   H+ + NADPH + trans-3-cis-5-dodecenoyl-[acyl-carrier protein] <-> NADP + cis-dodec-5-enoyl-[acyl-carrier protein]  (cytosol)
   Genes: LR027880_1_310

73. 3-oxoacyl-[acyl-carrier-protein] reductase (n-C14:1), EC 1.1.1.100
   H+ + NADPH + 3-oxo-cis-myristol-7-eoyl-[acyl-carrier protein] <-> NADP + (R)-3-hydroxy-cis-myristol-7-eoyl-[acyl-carrier protein]  (cytosol)
   Genes: LR027880_1_312

74. 3-hydroxyacyl-[acyl-carrier-protein] dehydratase (n-C14:1), EC 4.2.1.59
   (R)-3-hydroxy-cis-myristol-7-eoyl-[acyl-carrier protein] -> H2O + trans-3-cis-7-myristoleoyl-[acyl-carrier protein]  (cytosol)

75. enoyl-[acyl-carrier-protein] reductase (NADH) (n-C14:1), EC 1.3.1.9
   H+ + NADH + trans-3-cis-7-myristoleoyl-[acyl-carrier protein] <-> NAD + Tetradecenoyl-ACP  (cytosol)
   Genes: LR027880_1_310

76. enoyl-[acyl-carrier-protein] reductase (NADPH) (n-C14:1), EC 1.3.1.10, 1.3.1.104, 1.3.1.39
   H+ + NADPH + trans-3-cis-7-myristoleoyl-[acyl-carrier protein] <-> NADP + Tetradecenoyl-ACP  (cytosol)
   Genes: LR027880_1_310

77. 3-oxoacyl-[acyl-carrier-protein] reductase (n-C16:1), EC 1.1.1.100
   H+ + NADPH + 3-oxo-cis-palm-9-eoyl-[acyl-carrier protein] <-> NADP + (R)-3-hydroxy-cis-palm-9-eoyl-[acyl-carrier protein]  (cytosol)
   Genes: LR027880_1_312

78. 3-hydroxyacyl-[acyl-carrier-protein] dehydratase (n-C16:1), EC 4.2.1.59
   (R)-3-hydroxy-cis-palm-9-eoyl-[acyl-carrier protein] -> H2O + trans-3-cis-9-palmitoleoyl-[acyl-carrier protein]  (cytosol)

79. enoyl-[acyl-carrier-protein] reductase (NADH) (n-C16:1), EC 1.3.1.9
   H+ + NADH + trans-3-cis-9-palmitoleoyl-[acyl-carrier protein] <-> NAD + Hexadecenoyl-ACP  (cytosol)
   Genes: LR027880_1_310

80. enoyl-[acyl-carrier-protein] reductase (NADPH) (n-C16:1), EC 1.3.1.10, 1.3.1.104, 1.3.1.39
   H+ + NADPH + trans-3-cis-9-palmitoleoyl-[acyl-carrier protein] <-> NADP + Hexadecenoyl-ACP  (cytosol)
   Genes: LR027880_1_310

81. 3-oxoacyl-[acyl-carrier-protein] reductase (n-C18:0), EC 1.1.1.100
   H+ + NADPH + 3-Oxooctadecanoyl-[acyl-carrier protein] <-> NADP + R-3-Hydroxyoctadecanoyl-acyl-carrierprotein-  (cytosol)
   Genes: LR027880_1_312

82. 3-hydroxyacyl-[acyl-carrier-protein] dehydratase (n-C18:0), EC 4.2.1.59
   R-3-Hydroxyoctadecanoyl-acyl-carrierprotein- -> H2O + trans-octadec-2-enoyl-[acyl-carrier protein]  (cytosol)

83. 3-oxoacyl-[acyl-carrier-protein] reductase (n-C18:1), EC 1.1.1.100
   H+ + NADPH + 3-oxo-cis-vacc-11-enoyl-[acyl-carrier protein] <-> NADP + (R)-3-hydroxy-cis-vacc-11-enoyl-[acyl-carrier protein]  (cytosol)
   Genes: LR027880_1_312

84. 3-hydroxyacyl-[acyl-carrier-protein] dehydratase (n-C18:1), EC 4.2.1.59
   (R)-3-hydroxy-cis-vacc-11-enoyl-[acyl-carrier protein] -> H2O + trans-3-cis-11-vacceoyl-[acyl-carrier protein]  (cytosol)

85. enoyl-[acyl-carrier-protein] reductase (NADH) (n-C18:1), EC 1.3.1.9
   H+ + NADH + trans-3-cis-11-vacceoyl-[acyl-carrier protein] <-> NAD + Octadecenoyl-ACP  (cytosol)
   Genes: LR027880_1_310

86. enoyl-[acyl-carrier-protein] reductase (NADPH) (n-C18:1), EC 1.3.1.10, 1.3.1.104, 1.3.1.39
   H+ + NADPH + trans-3-cis-11-vacceoyl-[acyl-carrier protein] <-> NADP + Octadecenoyl-ACP  (cytosol)
   Genes: LR027880_1_310

87. fatty-acyl-ACP hydrolase, EC 3.1.2.14
   H2O + Octadecanoyl-ACP -> H+ + ACP + ocdca  (cytosol)

Subsystem: anteiso-branched-chain fatty acid biosynthesis